One subsystem of Path2Models BMID000000142060, a genome-scale metabolic model of Streptococcus pyogenes Alab49: 7 reactions and 8 genes.
The model assigns no subsystems; reactions are grouped by the KEGG pathway of their KEGG reaction, so a group may be only a fragment of its pathway. Arrows are two-way because the pipeline did not curate directions.

1. 2-Phospho-D-glycerate 2,3-phosphomutase, EC 5.4.2.1, 5.4.2.4
   3-phospho-D-glycerate <=> 2-phospho-D-glycerate  (intracellular)
   Genes: SPYALAB49_000528 or SPYALAB49_001162 or SPYALAB49_001496

2. ATP:(R)-glycerate 3-phosphotransferase, EC 2.7.1.31
   H(+) + 3-phospho-D-glycerate + ADP <=> D-glycerate + ATP  (intracellular)
   Genes: SPYALAB49_001611

3. L-serine ammonia-lyase, EC 4.2.1.13, 4.3.1.15, 4.3.1.17, 4.3.1.19
   NH4(+) + pyruvate <=> L-serine  (intracellular)
   Genes: SPYALAB49_001843 or SPYALAB49_001844

4. 5,10-Methylenetetrahydrofolate:glycine hydroxymethyltransferase, EC 2.1.2.1
   (6R)-5,10-methylenetetrahydrofolate + H2O + glycine <=> L-serine + (6S)-5,6,7,8-tetrahydrofolate  (intracellular)
   Genes: SPYALAB49_000864

5. L-Serine:glyoxylate aminotransferase, EC 2.6.1.45
   L-serine + glyoxylate <=> glycine + 3-hydroxypyruvate  (intracellular)
   Genes: SPYALAB49_000864

6. S-aminomethyldihydrolipoylprotein:(6S)-tetrahydrofolate aminomethyltransferase (ammonia-forming), EC 2.1.2.10
   NH4(+) + dihydrolipoylprotein + (6R)-5,10-methylenetetrahydrofolate <=> (6S)-5,6,7,8-tetrahydrofolate + S(8)-aminomethyldihydrolipoylprotein  (intracellular)
   Genes: SPYALAB49_000864

7. dihydrolipoylprotein:NAD+ oxidoreductase, EC 1.8.1.4
   H(+) + NADH(2-) + lipoylprotein <=> dihydrolipoylprotein + NAD(+)  (intracellular)
   Genes: SPYALAB49_000781

Genes: SPYALAB49_000528, SPYALAB49_001162, SPYALAB49_001496, SPYALAB49_001611, SPYALAB49_000864, SPYALAB49_001843, SPYALAB49_001844, SPYALAB49_000781

Subsystem: Glycine, serine and threonine metabolism